Arachidonic acid metabolism in Corynebacterium pseudotuberculosis 267
Subsystem of Path2Models BMID000000142514, a genome-scale metabolic model of Corynebacterium pseudotuberculosis 267. It holds 2 reactions and 1 gene.
The model assigns no subsystems; reactions are grouped by the KEGG pathway of their KEGG reaction, so a group may be only a fragment of its pathway. Arrows are two-way because the pipeline did not curate directions.

reaction | equation | compartment | EC | gene rule | PMID
Glutathione: 15-HPETE oxidoreductase | 15(S)-HPETE(1-) + 2 glutathione <=> glutathione disulfide(2-) + H2O + 15(S)-HETE(1-) | intracellular | 1.11.1.9 | Cp267_1800 | -
Glutathione: 5-HPETE oxidoreductase | 2 glutathione + 5(S)-HPTE <=> glutathione disulfide(2-) + H2O + 5-hydroxy-6E,8Z,11Z,14Z-icosatetraenoate | intracellular | 1.11.1.9 | Cp267_1800 | -